EMBL GEMs Rubeoparvulum massiliense mt6: Carbohydrates and related molecules
Organism: Rubeoparvulum massiliense mt6
5 reactions and 7 genes.
The model file names no subsystems; reactions are grouped by the subsystem or pathway that their identifiers have in BiGG, VMH, KEGG or MetaCyc, so a group may be only a fragment of its pathway.

1. Aldehyde dehydrogenase  propanal  NAD (ALDD3)
   H2O + Nicotinamide adenine dinucleotide + Propanal => 2 H+ + Nicotinamide adenine dinucleotide - reduced + Propionate (n-C3:0)  (cytosol)
   Genes: WP_082147037.1

2. FORAMD, EC 3.5.1.49
   H2O + Formamide => Formate + Ammonium  (cytosol)
   Genes: WP_048602653.1

3. Glyoxalate carboligase (GLXCBL), EC 4.1.1.47
   2 Glyoxylate + H+ => CO2 + 2 Hydroxy 3 oxopropanoate  (cytosol)
   Genes: WP_082147143.1

4. 2 hydroxy 3 oxopropionate reductase  NAD (HOXPRx), EC 1.1.1, 1.1.1.60
   (R)-Glycerate + Nicotinamide adenine dinucleotide <=> H+ + Nicotinamide adenine dinucleotide - reduced + 2 Hydroxy 3 oxopropanoate  (cytosol)
   Genes: WP_048601551.1

5. Succinate dehydrogenase (SUCD5_BS)
   Flavin adenine dinucleotide reduced [cytosol] + 2 H+ [extracellular space] + Menaquinone 7 [cytosol] => Flavin adenine dinucleotide oxidized [cytosol] + 2 H+ [cytosol] + Menaquinol 7 [cytosol]
   Genes: WP_048600516.1 and WP_048600517.1 and WP_048600518.1

Genes: WP_082147037.1, WP_048602653.1, WP_082147143.1, WP_048601551.1, WP_048600516.1, WP_048600517.1, WP_048600518.1